Cardiolipin Biosynthesis CL(a-13:0/i-21:0/i-19:0/a-15:0) (SMP0048389, PW049295)

Organism: Homo sapiens
Category: Disease

Summary
Cardiolipin (CL) is an important component of the inner mitochondrial membrane where it constitutes about 20% of the total lipid composition. It is essential for the optimal function of numerous enzymes that are involved in mitochondrial energy metabolism. (Wikipedia) Cardiolipin biosynthesis occurs mainly in the mitochondria, but there also exists an alternative synthesis route for CDP-diacylglycerol that takes place in the endoplasmic reticulum. This second route may supplement this pathway. All membrane-localized enzymes are coloured dark green in the image. First, dihydroxyacetone phosphate (or glycerone phosphate) from glycolysis is used by the cytosolic enzyme glycerol-3-phosphate dehydrogenase [NAD(+)] to synthesize sn-glycerol 3-phosphate. Second, the mitochondrial outer membrane enzyme glycerol-3-phosphate acyltransferase esterifies an acyl-group to the sn-1 position of sn-glycerol 3-phosphate to form 1-acyl-sn-glycerol 3-phosphate (lysophosphatidic acid or LPA). Third, the enzyme 1-acyl-sn-glycerol-3-phosphate acyltransferase converts LPA into phosphatidic acid (PA or 1,2-diacyl-sn-glycerol 3-phosphate) by esterifying an acyl-group to the sn-2 position of the glycerol backbone. PA is then transferred to the inner mitochondrial membrane to continue cardiolipin synthesis. Fourth, magnesium-dependent phosphatidate cytidylyltransferase catalyzes the conversion of PA into CDP-diacylglycerol. Fifth, CDP-diacylglycerol--glycerol-3-phosphate 3-phosphatidyltransferase synthesizes phosphatidylglycerophosphate (PGP). Sixth, phosphatidylglycerophosphatase and protein-tyrosine phosphatase dephosphorylates PGP to form phosphatidylglycerol (PG). Last, cardiolipin synthase catalyzes the synthesis of cardiolipin by transferring a phosphatidyl group from a second CDP-diacylglycerol to PG. It requires a divalent metal cation cofactor. Newly synthesized cardiolipins undergo remodeling, a process carried out by the enzyme tafazzin. A mutated tafazzin gene disrupts this post-synthetic remodeling and causes Barth syndrome (BTHS), an X-linked human disease (PMID: 16973164). BTHS patients seem to lack acyl specificity and consequently, many potential cardiolipin species can exist (PMID: 16226238).

Steps
1. NADH + Dihydroxyacetone phosphate + Hydrogen Ion => NAD + Glycerol 3-phosphate; enzyme: Glycerol-3-phosphate dehydrogenase [NAD(+)], cytoplasmic (GPD1)
2. Anteisotridecanoyl-CoA + Glycerol 3-phosphate => Coenzyme A + LPA(a-13:0/0:0); enzyme: Glycerol-3-phosphate acyltransferase 1, mitochondrial (GPAM)
3. Isoheneicosanoyl-CoA + LPA(a-13:0/0:0) => Coenzyme A + PA(a-13:0/i-21:0); enzyme: 1-acyl-sn-glycerol-3-phosphate acyltransferase epsilon (AGPAT5)
4. Cytidine triphosphate + PA(a-13:0/i-21:0) => CDP-DG(a-13:0/i-21:0) + Pyrophosphate; enzyme: Phosphatidate cytidylyltransferase 2 (CDS2); EC 2.7.7.41
5. CDP-DG(a-13:0/i-21:0) + Glycerol 3-phosphate => Cytidine monophosphate + PGP(a-13:0/i-21:0); enzyme: CDP-diacylglycerol--glycerol-3-phosphate 3-phosphatidyltransferase, mitochondrial (PGS1); EC 2.7.8.5
6. PGP(a-13:0/i-21:0) + Water => PG(a-13:0/i-21:0) + Phosphate; enzyme: Phosphatidylglycerophosphatase and protein-tyrosine phosphatase 1 (PTPMT1)
7. PG(a-13:0/i-21:0) + CDP-DG(i-19:0/a-15:0) => Cytidine monophosphate + CL(a-13:0/i-21:0/i-19:0/a-15:0); enzyme: Cardiolipin synthase (CRLS1)

Linked pathways
Glycolysis via Dihydroxyacetone phosphate

Proteins
Phosphatidate cytidylyltransferase 2 (CDS2, O95674); Cardiolipin synthase (CRLS1, Q9UJA2); CDP-diacylglycerol--glycerol-3-phosphate 3-phosphatidyltransferase, mitochondrial (PGS1, Q32NB8); Glycerol-3-phosphate acyltransferase 1, mitochondrial (GPAM, Q9HCL2); Glycerol-3-phosphate dehydrogenase [NAD(+)], cytoplasmic (GPD1, P21695); Phosphatidylglycerophosphatase and protein-tyrosine phosphatase 1 (PTPMT1, Q8WUK0); 1-acyl-sn-glycerol-3-phosphate acyltransferase epsilon (AGPAT5, Q9NUQ2)

Metabolites
Anteisotridecanoyl-CoA; CDP-DG(a-13:0/i-21:0); CDP-DG(i-19:0/a-15:0); CL(a-13:0/i-21:0/i-19:0/a-15:0); Coenzyme A; Cytidine monophosphate; Cytidine triphosphate; Dihydroxyacetone phosphate; Glycerol 3-phosphate; Hydrogen Ion; Isoheneicosanoyl-CoA; LPA(a-13:0/0:0); NAD; NADH; PA(a-13:0/i-21:0); PG(a-13:0/i-21:0); PGP(a-13:0/i-21:0); Phosphate; Pyrophosphate; Water

References
PMID 16678169, PMID 21173190, PMID 22409430, PMID 18238778, PMID 16460752, PMID 24549054, PMID 7772607, PMID 14702039, PMID 17974005